lgmncmodiMM904_NADcorrected_1127_MTHFDi (tlawrence3/Tasmanian-Devil): Fructose and mannose metabolism
Organism: Saccharomyces cerevisiae S288C
4 reactions and 5 genes.
The model file names no subsystems; reactions are grouped by the subsystem or pathway that their identifiers have in BiGG, VMH, KEGG or MetaCyc, so a group may be only a fragment of its pathway.

reaction | equation | compartment | EC | gene rule | PMID
MAN1PT: Mannose 1 phosphate guanylyltransferase | GMP + D Mannose 1 phosphate => GDP D mannose | cytosol | 2.7.7.13 | PSA1 [YDL055C] | -
SBTR: D sorbitol reductase | D_Glucose => D_Sorbitol | cytosol | 1.1.1.19, 1.1.1.2, 1.1.1.21 | GRE3 [YHR104W] | -
FBP26: Fructose 2 6 bisphosphate 2 phosphatase | D Fructose 2 6 bisphosphate => D Fructose 6 phosphate | cytosol | 3.1.3.46 | FBP26 [YJL155C] | -
PFK26: 6 phosphofructo 2 kinase | D Fructose 6 phosphate => D Fructose 2 6 bisphosphate | cytosol | 2.7.1.105 | PFK26 [YIL107C] or PFK27 [YOL136C] | -

Genes: FBP26, PSA1, PFK26, PFK27, GRE3